Nicotinate and nicotinamide metabolism in Chlamydia trachomatis serovar E (strain Sweden2)
Subsystem of Path2Models BMID000000142544, a genome-scale metabolic model of Chlamydia trachomatis serovar E (strain Sweden2). It holds 4 reactions and 2 genes.
The model assigns no subsystems; reactions are grouped by the KEGG pathway of their KEGG reaction, so a group may be only a fragment of its pathway. Arrows are two-way because the pipeline did not curate directions.

1. Nicotinate D-ribonucleotide phosphohydrolase (MNXR3870_i), EC 3.1.3.5
   nicotinate beta-D-ribonucleotide + H2O <=> beta-D-ribosylnicotinate + phosphate  (intracellular)
   Genes: SW2_2191

2. NADP+ 2'-phosphohydrolase (MNXR3767_i), EC 3.1.3.-
   H2O + NADP(+) <=> NAD(+) + phosphate  (intracellular)

3. NAD+ phosphohydrolase (MNXR3745_i), EC 3.6.1.22, 3.6.1.9, 6.5.1.2
   H2O + NAD(+) <=> 2 H(+) + AMP + beta-nicotinamide D-ribonucleotide  (intracellular)

4. Nicotinamide ribonucleotide phosphohydrolase (MNXR15016_i), EC 3.1.3.5
   H2O + beta-nicotinamide D-ribonucleotide <=> beta-nicotinamide D-riboside + phosphate  (intracellular)
   Genes: SW2_2191 or MetaCyc_GJU4_229_MONOMER

Genes: SW2_2191, MetaCyc_GJU4_229_MONOMER